One subsystem of lane821s003037_bin.1.p (franciscozorrilla/soil_auxo), a genome-scale metabolic model of an organism or community that the file does not name: 18 reactions and 30 genes.
The model file names no subsystems; reactions are grouped by the subsystem or pathway that their identifiers have in BiGG, VMH, KEGG or MetaCyc, so a group may be only a fragment of its pathway.

- Ethanol + NADP+ ⇌ Acetaldehyde + H+ + NADPH in the cytosol. Alcohol dehydrogenase (ethanol, NADP) (EC 1.1.1.1, 1.1.1.184, 1.1.1.2, 1.1.1.21, 1.1.1.71), encoded by NODE_2_length_962500_cov_392_944543_238 or NODE_8_length_315324_cov_502_673148_137.
- D-Glycerate 2-phosphate ⇌ H2O + Phosphoenolpyruvate in the cytosol. Enolase (EC 4.2.1.11), encoded by NODE_17_length_179108_cov_543_842731_41.
- ADP + H+ + Phosphoenolpyruvate → ATP + Pyruvate in the cytosol. Pyruvate kinase (EC 2.7.1.40), encoded by NODE_1_length_1559792_cov_424_645268_1064 or NODE_1_length_1559792_cov_424_645268_690.
- L-Lactate + NAD+ ⇌ H+ + NADH + Pyruvate in the cytosol. L-lactate dehydrogenase (EC 1.1.1.27), encoded by NODE_2_length_962500_cov_392_944543_211.
- CoA + NAD+ + Pyruvate → Acetyl-CoA + CO2 + NADH in the cytosol. Pyruvate dehydrogenase (EC 1.2.1.51, 1.2.4.1, 1.8.1.4, 2.3.1.12), encoded by NODE_2_length_962500_cov_392_944543_148 and NODE_2_length_962500_cov_392_944543_149 and NODE_2_length_962500_cov_392_944543_150 and NODE_2_length_962500_cov_392_944543_151.
- ATP + H2O + Pyruvate → AMP + 2 H+ + Phosphoenolpyruvate + Phosphate in the cytosol. Phosphoenolpyruvate synthase (EC 2.7.9.2), encoded by NODE_2_length_962500_cov_392_944543_500.
- D-Glucose 1-phosphate + H2O → D-Glucose + Phosphate in the periplasm. Glucose-1-phosphatase (EC 3.1.3.10), encoded by NODE_7_length_336939_cov_544_190458_190.
- Dihydrolipolprotein H2S2X + NAD+ → H+ + Lipoylprotein S2X + NADH in the cytosol. Glycine-cleavage complex (EC 1.8.1.4), encoded by NODE_3_length_614506_cov_532_112420_179 and NODE_3_length_614506_cov_532_112420_180.
- ATP + D-Glucose 1-phosphate + H+ → ADPglucose + Diphosphate in the cytosol. Glucose-1-phosphate adenylyltransferase (EC 2.7.7.27), encoded by NODE_15_length_201219_cov_496_672147_64 or NODE_15_length_201219_cov_496_672147_65 or NODE_7_length_336939_cov_544_190458_190.
- D-Glycerate 2-phosphate ⇌ 3-Phospho-D-glycerate in the cytosol. Phosphoglycerate mutase (EC 5.4.2.1, 5.4.2.11, 5.4.2.12), encoded by NODE_17_length_179108_cov_543_842731_40 or NODE_2_length_962500_cov_392_944543_1 or NODE_4_length_526974_cov_500_803045_253 or NODE_6_length_462789_cov_481_923985_292.
- 3-Phospho-D-glycerate + ATP ⇌ 3-Phospho-D-glyceroyl phosphate + ADP in the cytosol. Phosphoglycerate kinase (EC 2.7.2.3), encoded by NODE_17_length_179108_cov_543_842731_38.
- D-Fructose 1,6-bisphosphate ⇌ Dihydroxyacetone phosphate + Glyceraldehyde 3-phosphate in the cytosol. Fructose-bisphosphate aldolase (EC 4.1.2.13), encoded by NODE_27_length_45741_cov_549_127913_10.
- Dihydroxyacetone phosphate ⇌ Glyceraldehyde 3-phosphate in the cytosol. Triose-phosphate isomerase (EC 5.3.1.1), encoded by NODE_17_length_179108_cov_543_842731_39.
- D-Fructose 1,6-bisphosphate + H2O → D-Fructose 6-phosphate + Phosphate in the cytosol. Fructose-bisphosphatase (EC 3.1.3.11), encoded by NODE_6_length_462789_cov_481_923985_267.
- ATP + D-Fructose 6-phosphate → ADP + D-Fructose 1,6-bisphosphate + H+ in the cytosol. Phosphofructokinase (EC 2.7.1.11), encoded by NODE_1_length_1559792_cov_424_645268_24.
- D-Glucose 6-phosphate ⇌ D-Fructose 6-phosphate in the cytosol. Glucose-6-phosphate isomerase (EC 5.3.1.9), encoded by NODE_1_length_1559792_cov_424_645268_755.
- D-Glucose 6-phosphate + H2O → D-Glucose + Phosphate in the cytosol. Glucose-6-phosphate phosphatase (EC 3.1.3.58, 3.1.3.9), encoded by NODE_2_length_962500_cov_392_944543_589.
- ATP + D-Glucose → ADP + D-Glucose 6-phosphate + H+ in the cytosol. Hexokinase (D-glucose:ATP) (EC 2.7.1.1, 2.7.1.2), encoded by NODE_11_length_245756_cov_537_356083_67 or NODE_17_length_179108_cov_543_842731_26 or NODE_8_length_315324_cov_502_673148_59.

Genes: NODE_2_length_962500_cov_392_944543_238, NODE_8_length_315324_cov_502_673148_137, NODE_17_length_179108_cov_543_842731_41, NODE_27_length_45741_cov_549_127913_10, NODE_6_length_462789_cov_481_923985_267, NODE_7_length_336939_cov_544_190458_190, NODE_2_length_962500_cov_392_944543_589, NODE_3_length_614506_cov_532_112420_179, NODE_3_length_614506_cov_532_112420_180, NODE_15_length_201219_cov_496_672147_64, NODE_15_length_201219_cov_496_672147_65, NODE_11_length_245756_cov_537_356083_67, NODE_17_length_179108_cov_543_842731_26, NODE_8_length_315324_cov_502_673148_59, NODE_2_length_962500_cov_392_944543_211, NODE_2_length_962500_cov_392_944543_148, NODE_2_length_962500_cov_392_944543_149, NODE_2_length_962500_cov_392_944543_150, NODE_2_length_962500_cov_392_944543_151, NODE_1_length_1559792_cov_424_645268_24, NODE_1_length_1559792_cov_424_645268_755, NODE_17_length_179108_cov_543_842731_38, NODE_17_length_179108_cov_543_842731_40, NODE_2_length_962500_cov_392_944543_1, NODE_4_length_526974_cov_500_803045_253, NODE_6_length_462789_cov_481_923985_292, NODE_2_length_962500_cov_392_944543_500, NODE_1_length_1559792_cov_424_645268_1064, NODE_1_length_1559792_cov_424_645268_690, NODE_17_length_179108_cov_543_842731_39

Subsystem: Glycolysis / Gluconeogenesis